A KEGG organism pathway
Organism: Huiozyma naganishii (Eukaryotes > Fungi > Ascomycetes > Saccharomycetes)
Projected from a reference pathway through KEGG orthologs, so not all of it need apply to this organism.

Reactions:
- 6-Hydroxyhexanoic acid => Adipate semialdehyde. 6-Hydroxyhexanoic acid + NADP+ <=> Adipate semialdehyde + NADPH + H+ (R05231, EC 1.1.1.2). Catalysed by alcohol dehydrogenase (NADP+): KNAG0B06990 (KNAG_0B06990), KNAG0D00110 (KNAG_0D00110), KNAG0K02680 (KNAG_0K02680).
- 1-Hydroxymethylnaphthalene => 1-Naphthaldehyde. 1-Hydroxymethylnaphthalene + NAD+ <=> 1-Naphthaldehyde + NADH + H+ (R06917, EC 1.1.1.1). Catalysed by S-(hydroxymethyl)glutathione dehydrogenase / alcohol dehydrogenase: KNAG0C03790 (KNAG_0C03790); alcohol dehydrogenase, propanol-preferring: KNAG0E02590 (KNAG_0E02590), KNAG0K02000 (KNAG_0K02000).
- (2-Naphthyl)methanol => 2-Naphthaldehyde. (2-Naphthyl)methanol + NAD+ <=> 2-Naphthaldehyde + NADH + H+ (R06927, EC 1.1.1.1). Catalysed by S-(hydroxymethyl)glutathione dehydrogenase / alcohol dehydrogenase: KNAG0C03790; alcohol dehydrogenase, propanol-preferring: KNAG0E02590, KNAG0K02000.

This pathway is Degradation of aromatic compounds - Huiozyma naganishii.
KEGG pathway kng01220
Class: Pathway map
